One subsystem of Lactobacillus plantarum strain LZ206 (Tjmoutinho/Lactobacillus), a genome-scale metabolic model of Lactiplantibacillus plantarum: 4 reactions and 2 genes.
The model file names no subsystems; reactions are grouped by the subsystem or pathway that their identifiers have in BiGG, VMH, KEGG or MetaCyc, so a group may be only a fragment of its pathway.

- H2O + NAD + Geranial <=> NADH + 2 H+ + Geranic acid in the cytosol. rxn07875 (EC 1.2.1.-, 1.2.1.86), encoded by 1590_._265_._peg_._252.
- 3-Hydroxy-3-(4-methylpent-3-en-1-yl)glutaryl-CoA <=> Acetate + 7-Methyl-3-oxo-6-octenoyl-CoA in the cytosol. 3-hydroxy-3-(4-methylpent-3-en-1-yl)glutaryl-CoA acetate-lyase (7-methyl-3-oxooct-6-enoyl-CoA-forming) (EC 4.1.3.26, 4.1.3.4), encoded by 1590_._265_._peg_._2622.
- H2O + NAD + (R)-(+)-Citronellal <=> NADH + 2 H+ + Citronellate in the cytosol. rxn07876 (EC 1.2.1.-), encoded by 1590_._265_._peg_._252.
- H2O + NAD + (S)-(-)-Citronellal <=> NADH + 2 H+ + Citronellate in the cytosol. rxn07885 (EC 1.2.1.-), encoded by 1590_._265_._peg_._252.

Genes: 1590_._265_._peg_._252, 1590_._265_._peg_._2622

Subsystem: Geraniol degradation